Pathway: Lipopolysaccharide biosynthesis - Klebsiella pneumoniae subsp. pneumoniae KPNIH31
KEGG pathway kpy00540
Organism: Klebsiella pneumoniae subsp. pneumoniae KPNIH31 (Prokaryotes > Bacteria > Enterobacteria > Klebsiella)
Derived from the reference map by orthology, which does not show that the pathway is active here.
Class: Metabolism > Glycan biosynthesis and metabolism

## KDO2-lipid A biosynthesis, Raetz pathway, LpxL-LpxM type (module M00060, complete in this genome)
1) UDP-N-acetyl-alpha-D-glucosamine => UDP-3-O-(3-hydroxytetradecanoyl)-N-acetylglucosamine. (3R)-3-Hydroxytetradecanoyl-[acyl-carrier protein] + UDP-N-acetyl-alpha-D-glucosamine <=> Acyl-carrier protein + UDP-3-O-(3-hydroxytetradecanoyl)-N-acetylglucosamine (R04567, EC 2.3.1.129). Catalysed by UDP-N-acetylglucosamine acyltransferase: KPNIH31_03180.
2) UDP-3-O-(3-hydroxytetradecanoyl)-N-acetylglucosamine => UDP-3-O-(3-hydroxytetradecanoyl)-D-glucosamine. UDP-3-O-(3-hydroxytetradecanoyl)-N-acetylglucosamine + H2O <=> UDP-3-O-(3-hydroxytetradecanoyl)-D-glucosamine + Acetate (R04587, EC 3.5.1.108). Catalysed by UDP-3-O-[3-hydroxymyristoyl] N-acetylglucosamine deacetylase: lpxC (KPNIH31_03690).
3) UDP-3-O-(3-hydroxytetradecanoyl)-D-glucosamine => UDP-2,3-bis(3-hydroxytetradecanoyl)glucosamine. UDP-3-O-(3-hydroxytetradecanoyl)-D-glucosamine + (3R)-3-Hydroxytetradecanoyl-[acyl-carrier protein] <=> UDP-2,3-bis(3-hydroxytetradecanoyl)glucosamine + Acyl-carrier protein (R04550, EC 2.3.1.191). Catalysed by UDP-3-O-[3-hydroxymyristoyl] glucosamine N-acyltransferase: lpxD (KPNIH31_03190).
4) UDP-2,3-bis(3-hydroxytetradecanoyl)glucosamine => Lipid X. UDP-2,3-bis(3-hydroxytetradecanoyl)glucosamine + H2O <=> UMP + Lipid X (R04549, EC 3.6.1.54). Catalysed by UDP-2,3-diacylglucosamine hydrolase: KPNIH31_06555.
5) UDP-2,3-bis(3-hydroxytetradecanoyl)glucosamine + Lipid X => Lipid A disaccharide. UDP-2,3-bis(3-hydroxytetradecanoyl)glucosamine + Lipid X <=> UDP + Lipid A disaccharide (R04606, EC 2.4.1.182). Catalysed by lipid-A-disaccharide synthase: lpxB (KPNIH31_03175).
6) Lipid A disaccharide => 2,3,2'3'-Tetrakis(3-hydroxytetradecanoyl)-D-glucosaminyl-1,6-beta-D-glucosamine 1,4'-bisphosphate. ATP + Lipid A disaccharide <=> ADP + 2,3,2'3'-Tetrakis(3-hydroxytetradecanoyl)-D-glucosaminyl-1,6-beta-D-glucosamine 1,4'-bisphosphate (R04657, EC 2.7.1.130). Catalysed by tetraacyldisaccharide 4'-kinase: lpxK (KPNIH31_09020).
7) 2,3,2'3'-Tetrakis(3-hydroxytetradecanoyl)-D-glucosaminyl-1,6-beta-D-glucosamine 1,4'-bisphosphate => 3-Deoxy-D-manno-octulosonyl-lipid IV(A). 2,3,2'3'-Tetrakis(3-hydroxytetradecanoyl)-D-glucosaminyl-1,6-beta-D-glucosamine 1,4'-bisphosphate + CMP-3-deoxy-D-manno-octulosonate <=> 3-Deoxy-D-manno-octulosonyl-lipid IV(A) + CMP (R04658, EC 2.4.99.12). Catalysed by 3-deoxy-D-manno-octulosonic-acid transferase: KPNIH31_24930.
8) 3-Deoxy-D-manno-octulosonyl-lipid IV(A) => KDO2-lipid IVA. 3-Deoxy-D-manno-octulosonyl-lipid IV(A) + CMP-3-deoxy-D-manno-octulosonate <=> KDO2-lipid IVA + CMP (R05074, EC 2.4.99.13). Catalysed by 3-deoxy-D-manno-octulosonic-acid transferase: KPNIH31_24930.
9) KDO2-lipid IVA => Lauroyl-KDO2-lipid IV(A). Dodecanoyl-[acyl-carrier protein] + KDO2-lipid IVA <=> Lauroyl-KDO2-lipid IV(A) + Acyl-carrier protein (R05146, EC 2.3.1.241). Catalysed by Kdo2-lipid IVA lauroyltransferase/acyltransferase: KPNIH31_06645, KPNIH31_09620.
10) Lauroyl-KDO2-lipid IV(A) => KDO2-lipid A. Tetradecanoyl-[acp] + Lauroyl-KDO2-lipid IV(A) <=> KDO2-lipid A + Acyl-carrier protein (R05075, EC 2.3.1.243). Catalysed by lauroyl-Kdo2-lipid IVA myristoyltransferase: KPNIH31_16270.

## Further reactions
  1-Dephospho-KDO2-lipid A => 1-PEtN-KDO2-lipid A. Phosphatidylethanolamine + 1-Dephospho-KDO2-lipid A <=> Diacylglycerol + 1-PEtN-KDO2-lipid A (R12202, EC 2.7.8.43). Catalysed by lipid A ethanolaminephosphotransferase: KPNIH31_08310.
  Undecaprenyl phosphate alpha-L-Ara4N + 2,3,2'3'-Tetrakis(3-hydroxytetradecanoyl)-D-glucosaminyl-1,6-beta-D-glucosamine 1,4'-bisphosphate => Lipid IIA. Undecaprenyl phosphate alpha-L-Ara4N + 2,3,2'3'-Tetrakis(3-hydroxytetradecanoyl)-D-glucosaminyl-1,6-beta-D-glucosamine 1,4'-bisphosphate <=> Lipid IIA + di-trans,poly-cis-Undecaprenyl phosphate (R09773, EC 2.4.2.43). Catalysed by 4-amino-4-deoxy-L-arabinose transferase: arnT (KPNIH31_24255).
  Lipid IIA => Lipid IIB. Palmitoylphosphatidylcholine + Lipid IIA <=> 2-Acyl-sn-glycero-3-phosphocholine + Lipid IIB (R12206, EC 2.3.1.251). Catalysed by lipid IVA palmitoyltransferase: KPNIH31_07535.
  2,3,2'3'-Tetrakis(3-hydroxytetradecanoyl)-D-glucosaminyl-1,6-beta-D-glucosamine 1,4'-bisphosphate => Lipid IVB. Palmitoylphosphatidylcholine + 2,3,2'3'-Tetrakis(3-hydroxytetradecanoyl)-D-glucosaminyl-1,6-beta-D-glucosamine 1,4'-bisphosphate <=> 2-Acyl-sn-glycero-3-phosphocholine + Lipid IVB (R12187, EC 2.3.1.251). Catalysed by lipid IVA palmitoyltransferase: KPNIH31_07535.
  Undecaprenyl phosphate alpha-L-Ara4N + Lipid IVB => Lipid IIB. Undecaprenyl phosphate alpha-L-Ara4N + Lipid IVB <=> Lipid IIB + di-trans,poly-cis-Undecaprenyl phosphate (R12207, EC 2.4.2.43). Catalysed by 4-amino-4-deoxy-L-arabinose transferase: arnT.
  Deacyl-lipid IVA => Deacyl-lipid IVB. Palmitoylphosphatidylcholine + Deacyl-lipid IVA <=> 2-Acyl-sn-glycero-3-phosphocholine + Deacyl-lipid IVB (R12200, EC 2.3.1.251). Catalysed by lipid IVA palmitoyltransferase: KPNIH31_07535.
  KDO2-lipid IVA => (9Z)-Hexadec-9-enoyl-KDO2-lipid IV(A). Hexadecenoyl-[acyl-carrier protein] + KDO2-lipid IVA <=> (9Z)-Hexadec-9-enoyl-KDO2-lipid IV(A) + Acyl-carrier protein (R10906, EC 2.3.1.242). Catalysed by KDO2-lipid IV(A) palmitoleoyltransferase: KPNIH31_10155.
  (9Z)-Hexadec-9-enoyl-KDO2-lipid IV(A) => Palmitoleoyl-myristoyl-KDO2-lipid A. Tetradecanoyl-[acp] + (9Z)-Hexadec-9-enoyl-KDO2-lipid IV(A) <=> Palmitoleoyl-myristoyl-KDO2-lipid A + Acyl-carrier protein (R12197, EC 2.3.1.243). Catalysed by lauroyl-Kdo2-lipid IVA myristoyltransferase: KPNIH31_16270.
  Undecaprenyl phosphate alpha-L-Ara4N + KDO2-lipid A => alpha-Kdo-(2->4)-alpha-Kdo-(2->6)-[4-P-L-Ara4N]-lipid A. KDO2-lipid A + Undecaprenyl phosphate alpha-L-Ara4N <=> alpha-Kdo-(2->4)-alpha-Kdo-(2->6)-[4-P-L-Ara4N]-lipid A + di-trans,poly-cis-Undecaprenyl phosphate (R09781, EC 2.4.2.43). Catalysed by 4-amino-4-deoxy-L-arabinose transferase: arnT.
  KDO2-lipid A => KDO2-lipid A 1-diphosphate. di-trans,poly-cis-Undecaprenyl diphosphate + KDO2-lipid A <=> di-trans,poly-cis-Undecaprenyl phosphate + KDO2-lipid A 1-diphosphate (R11186, EC 2.7.4.29). Catalysed by Kdo2-lipid A phosphotransferase: KPNIH31_17485.
  KDO2-lipid A => PEtN-KDO2-lipid A. Phosphatidylethanolamine + KDO2-lipid A <=> 1,2-Diacyl-sn-glycerol + PEtN-KDO2-lipid A (R11204, EC 2.7.8.42). Catalysed by KDO II ethanolaminephosphotransferase: KPNIH31_24575.
  KDO2-lipid A => KDO2-lipid A 1-(2-aminoethyl diphosphate). Phosphatidylethanolamine + KDO2-lipid A <=> Diacylglycerol + KDO2-lipid A 1-(2-aminoethyl diphosphate) (R11555, EC 2.7.8.43). Catalysed by lipid A ethanolaminephosphotransferase: KPNIH31_08310.
  KDO2-lipid A 1-(2-aminoethyl diphosphate) => KDO2-lipid A 1,4'-bis(2-aminoethyl diphosphate). Phosphatidylethanolamine + KDO2-lipid A 1-(2-aminoethyl diphosphate) <=> Diacylglycerol + KDO2-lipid A 1,4'-bis(2-aminoethyl diphosphate) (R11557, EC 2.7.8.43). Catalysed by lipid A ethanolaminephosphotransferase: KPNIH31_08310.
  KDO2-lipid A => (S)-2-Hydroxymyristate-modified lipid A. KDO2-lipid A + 2-Oxoglutarate + Oxygen <=> (S)-2-Hydroxymyristate-modified lipid A + Succinate + CO2 (R12210, EC 1.14.11.-). Catalysed by beta-hydroxylase: KPNIH31_19650.
  KDO2-lipid A => C16-KDO2-lipid A. Palmitoylphosphatidylcholine + KDO2-lipid A <=> 2-Acyl-sn-glycero-3-phosphocholine + C16-KDO2-lipid A (R12211, EC 2.3.1.251). Catalysed by lipid IVA palmitoyltransferase: KPNIH31_07535.
  Octadecanoyl-[acyl-carrier protein] + H. pylori KDO2-lipid IVA <=> Stearoyl-KDO2-lipid IVA + Acyl-carrier protein (R12193, EC 2.3.1.-). Catalysed by Kdo2-lipid IVA lauroyltransferase/acyltransferase: KPNIH31_06645, KPNIH31_09620.
  3-Deoxy-D-manno-octulosonyl-lipid IV(A) + CMP-3-deoxy-D-manno-octulosonate <=> Di[3-deoxy-D-manno-octulosonyl]-lipid IV(A) + CMP (R06285, EC 2.4.99.13). Catalysed by 3-deoxy-D-manno-octulosonic-acid transferase: KPNIH31_24930.

## Other genes on the map
  KPNIH31_24885: ADP-heptose--LPS heptosyltransferase [K02841; EC 2.4.99.23]
  KPNIH31_24880: ADP-heptose--LPS heptosyltransferase [K02843; EC 2.4.99.24]
  KPNIH31_24910: glycosyl transferase family 9 [K02849; EC 2.4.99.25]
  KPNIH31_24925: glycosyl transferase [K19354; EC 2.4.1.-]
  KPNIH31_24915: glycosyl transferase family 1 [K02844; EC 2.4.1.-]

## Modules complete in this genome
  KDO2-lipid A biosynthesis, Raetz pathway, LpxL-LpxM type (M00060)
